One subsystem of Evidenced-Zma-Model_SEED_model (cropsinsilico/tissue-specific-FBA-models), a genome-scale metabolic model of Zea mays: 6 reactions and 1 gene.
The model file names no subsystems; reactions are grouped by the subsystem or pathway that their identifiers have in BiGG, VMH, KEGG or MetaCyc, so a group may be only a fragment of its pathway.

1. dihydrogeranylgeranyl-diphosphate:NADP+ oxidoreductase, EC 1.3.1.-
   NADPH + H+ + Geranylgeranyl diphosphate ⇌ Dihydrogeranylgeranyl diphosphate + NADP  (cytosol_0)
   Genes: GRMZM2G105644_T01.CDS

2. tetrahydrogeranylgeranyl-diphosphate:NADP+ oxidoreductase, EC 1.3.1.-
   NADPH + H+ + Dihydrogeranylgeranyl diphosphate ⇌ NADP + Tetrahydrogeranylgeranyl diphosphate  (cytosol_0)
   Genes: GRMZM2G105644_T01.CDS

3. phytyl-diphosphate:NADP+ oxidoreductase, EC 1.3.1.-
   NADPH + H+ + Tetrahydrogeranylgeranyl diphosphate ⇌ Phytyl diphosphate + NADP  (cytosol_0)
   Genes: GRMZM2G105644_T01.CDS

4. RXN-7658, EC 1.3.1.-
   NADPH + H+ + Geranylgeranyl diphosphate ⇌ Dihydrogeranylgeranyl diphosphate + NADP  (plastid_0)
   Genes: GRMZM2G105644_T01.CDS

5. RXN-7659, EC 1.3.1.-
   NADPH + H+ + Dihydrogeranylgeranyl diphosphate ⇌ NADP + Tetrahydrogeranylgeranyl diphosphate  (plastid_0)
   Genes: GRMZM2G105644_T01.CDS

6. RXN-7660, EC 1.3.1.-
   NADPH + H+ + Tetrahydrogeranylgeranyl diphosphate ⇌ Phytyl diphosphate + NADP  (plastid_0)
   Genes: GRMZM2G105644_T01.CDS

Subsystem: phytyl diphosphate biosynthesis